Triacylglycerol Degradation TG(18:3(9Z,12Z,15Z)/18:3(9Z,12Z,15Z)/20:1(13Z)) (SMP0013410, PW014274)

Organism: Arabidopsis thaliana
Category: Metabolite Pathway / Metabolic

Steps:
1. Water + TG(18:3(9Z,12Z,15Z)/18:3(9Z,12Z,15Z)/20:1(13Z)) => Hydrogen Ion + Paullinic acid + DG(18:3(9Z,12Z,15Z)/18:3(9Z,12Z,15Z)/0:0); enzyme: triacylglycerol lipase (SDP1); EC 3.1.1.3
2. Water + DG(18:3(9Z,12Z,15Z)/18:3(9Z,12Z,15Z)/0:0) => Alpha-Linolenic acid + MG(0:0/18:3(9Z,12Z,15Z)/0:0) + Hydrogen Ion; enzyme: diglyceride lipase (?); EC 3.1.1.34/3.1.1.79
3. MG(0:0/18:3(9Z,12Z,15Z)/0:0) => MG(18:3(9Z,12Z,15Z)/0:0/0:0); spontaneous
4. Water + MG(18:3(9Z,12Z,15Z)/0:0/0:0) => Glycerol + Alpha-Linolenic acid + Hydrogen Ion; enzyme: acylhydrolase (DSEL); EC 3.1.1.23
5. Glycerol + Adenosine triphosphate <=> Adenosine diphosphate + Hydrogen Ion + Glycerol 3-phosphate; enzyme: glycerol kinase (NHO1); EC 2.7.1.30
6. Transport: Glycerol 3-phosphate [Cytosol] => Glycerol 3-phosphate [Mitochondrial Inner Membrane]; transporter: glycerol 3-phosphate transporter (?)
7. Glycerol 3-phosphate + an electron-transfer quinone => Glycerone phosphate + electron-transfer quinol; enzyme: glycerol-3-phosphate dehydrogenase (SDP6); EC 1.1.5.3

Linked pathways:
diacylglycerol and triacylglycerol biosynthesis via TG(18:3(9Z,12Z,15Z)/18:3(9Z,12Z,15Z)/20:1(13Z))

Proteins:
glycerol kinase (NHO1, Q9M8L4); acylhydrolase (DSEL, O49523); glycerol 3-phosphate transporter (?, Z0Z000); glycerol-3-phosphate dehydrogenase (SDP6, Q9SS48); diglyceride lipase (?, Z0Z000); triacylglycerol lipase (SDP1, Q9LZA6)

Metabolites:
Adenosine diphosphate; Adenosine triphosphate; Alpha-Linolenic acid; DG(18:3(9Z,12Z,15Z)/18:3(9Z,12Z,15Z)/0:0); Glycerol; Glycerol 3-phosphate; Glycerone phosphate; Hydrogen Ion; MG(0:0/18:3(9Z,12Z,15Z)/0:0); MG(18:3(9Z,12Z,15Z)/0:0/0:0); Paullinic acid; TG(18:3(9Z,12Z,15Z)/18:3(9Z,12Z,15Z)/20:1(13Z)); Water; an electron-transfer quinone; electron-transfer quinol

Summary:
In higher plants, the primary seed storage reserve is triacylglycerol rather than carbohydrates. Thus, triacylglycerol degradation is an important pathway from which plants obtain energy for growth. First, triacylglycerol lipase, an enzyme localized to the oil body (storage vacuole) membrane, catalyzes the conversion of a triglyceride into a 1,2-diglyceride. Second, the predicted enzyme diglyceride lipase (coloured orange in the image) is theorized to catalyze the conversion of a 1,2-diglyceride iinto a 2-acylglycerol. Third, a 2-acylglycerol is spontaneously converted into a 1-monoglyceride. Fourth, acylhydrolase catalyzes the conversion of a 1-monoglyceride into glycerol. Fifth, glycerol kinase catalyzes the conversion of glycerol into glycerol 3-phosphate. Sixth, glycerol-3-phosphate dehydrogenase (coloured dark green in the image), localized to the mitochondrial inner membrane, catalyzes the conversion of glycerol 3-phosphate into glycerone phosphate.

References:
PMID 22303259, PMID 21477884, PMID 14756771, PMID 12586344, PMID 11130712, PMID 27862469, PMID 11130713